A KEGG organism pathway
Organism: Burkholderia pseudomallei BPC006 (Prokaryotes > Bacteria > Betaproteobacteria > Burkholderia)
Derived from the reference map by orthology, which does not show that the pathway is active here.
Only part of this genome's gene assignments is listed here.

Reactions
* Riboflavin => FMN. ATP + Riboflavin <=> ADP + FMN (R00549, EC 2.7.1.26). Catalysed by riboflavin kinase / FMN adenylyltransferase: BPC006_I0959.
* FMN => FAD. ATP + FMN <=> Diphosphate + FAD (R00161, EC 2.7.7.2). Catalysed by riboflavin kinase / FMN adenylyltransferase: BPC006_I0959.
* Dimethylallyl diphosphate => Dimethylallyl phosphate. Dimethylallyl diphosphate + H2O <=> Dimethylallyl phosphate + Orthophosphate (R12896, EC 3.6.1.-). Catalysed by ADP-ribose diphosphatase: BPC006_I1358.

Name of this pathway: Riboflavin metabolism - Burkholderia pseudomallei BPC006
KEGG pathway bpq00740
Class: Metabolism > Metabolism of cofactors and vitamins
